Lipids in an organism or community that the file does not name
Subsystem of lane122s000517_bin.2.s (franciscozorrilla/soil_auxo), a genome-scale metabolic model of an organism or community that the file does not name. It holds 10 reactions and 9 genes.
The model file names no subsystems; reactions are grouped by the subsystem or pathway that their identifiers have in BiGG, VMH, KEGG or MetaCyc, so a group may be only a fragment of its pathway.

1. Acetyl CoA C acyltransferase  decanoyl CoA (ACACT5r_1), EC 2.3.1.16
   Acetyl-CoA + Decanoyl CoA <-> 3-Oxododecanoyl-CoA + CoA  (cytosol)
   Rhea 31183, 31184; KEGG R04742; MetaNetX MNXR95200

2. Acetyl CoA C acyltransferase  dodecanoyl CoA (ACACT6r_1)
   Acetyl-CoA + Dodecanoyl CoA n C120CoA <-> 3-Oxotetradecanoyl-CoA + CoA  (cytosol)
   MetaNetX MNXR95202

3. Acyl CoA dehydrogenase  2 methylbutnoyl CoA (ACOAD20), EC 1.3.99.2
   2 2-Methylbutanoyl-CoA + O2 -> 2 Trans-2-Methylbut-2-enoyl-CoA + 2 H2O  (cytosol)
   Genes: NODE_1_length_1116566_cov_69_660755_333 or NODE_2_length_1032879_cov_67_235151_100
   MetaNetX MNXR95309

4. Acyl CoA dehydrogenase  decanoyl CoA (ACOAD4_1), EC 1.3.99.3
   Decanoyl CoA + NAD+ <-> Trans-Dec-2-enoyl-CoA + H+ + NADH  (cytosol)
   Genes: NODE_1_length_1116566_cov_69_660755_333
   MetaNetX MNXR95312

5. Acyl CoA dehydrogenase  dodecanoyl CoA (ACOAD5_1)
   Dodecanoyl CoA n C120CoA + NAD+ <-> H+ + NADH + Trans Dodec 2 enoyl CoA  (cytosol)
   Genes: NODE_1_length_1116566_cov_69_660755_333
   MetaNetX MNXR95314

6. 3 hydroxyacyl CoA dehydratase  3 hydroxydodecanoyl CoA (ECOAH5_1), EC 4.2.1.17, 4.2.1.74
   (S)-3-Hydroxydodecanoyl-CoA <-> H2O + Trans Dodec 2 enoyl CoA  (cytosol)
   Genes: NODE_11_length_168147_cov_65_970560_164
   Rhea 31075, 31076; KEGG R04170; MetaNetX MNXR97890

7. Acyl-CoA dehydrogenase (hexadecanoyl-CoA) (ACOAD7)
   NAD+ + Palmitoyl-CoA (n-C16:0CoA) <-> H+ + Trans-Hexadec-2-enoyl-CoA + NADH  (cytosol)
   Genes: NODE_1_length_1116566_cov_69_660755_333
   Rhea 46072, 46073; MetaNetX MNXR95316

8. 3 hydroxyacyl CoA dehydrogenase  acetoacetyl CoA (HACD1_1), EC 1.1.1.35
   Acetoacetyl-CoA + H+ + NADH <-> S 3 Hydroxybutyryl CoA + NAD+  (cytosol)
   Genes: NODE_5_length_259287_cov_74_173797_98
   Rhea 30799, 30800; KEGG R01975; MetaNetX MNXR100541

9. 3 hydroxyacyl CoA dehydratase  3 hydroxybutanoyl CoA (ECOAH1_1), EC 4.2.1.150, 4.2.1.17, 4.2.1.55
   S 3 Hydroxybutyryl CoA <-> Crotonoyl-CoA + H2O  (cytosol)
   Genes: NODE_11_length_168147_cov_65_970560_164
   Rhea 26558, 26559; KEGG R03026; MetaNetX MNXR97883

10. B-ketoacyl synthetase (n-C14:0) (KAS2), EC 2.3.1.41
   Acetyl-CoA + 17 H+ + 6 Malonyl CoA + 12 NADPH -> 6 CO2 + 7 CoA + 5 H2O + 12 NADP+ + Tetradecanoate (n-C14:0)  (cytosol)
   Genes: (NODE_1_length_1116566_cov_69_660755_892 and NODE_2_length_1032879_cov_67_235151_878 and NODE_2_length_1032879_cov_67_235151_879 and NODE_2_length_1032879_cov_67_235151_881) or (NODE_2_length_1032879_cov_67_235151_549 and NODE_2_length_1032879_cov_67_235151_878 and NODE_2_length_1032879_cov_67_235151_879 and NODE_2_length_1032879_cov_67_235151_881)
   MetaNetX MNXR100917